AGORA2 Campylobacter jejuni jejuni M1: Pyruvate metabolism
Organism: Campylobacter jejuni jejuni M1
11 reactions and 9 genes.

reaction | equation | compartment | EC | gene rule | PMID
ACCOACL: Acetyl-CoA:carbon-dioxide ligase (ADP-forming) | Acetyl-CoA + Carboxybiotin-carboxyl-carrier protein => Holocarboxylase (biotin covalent bound to Lys residue of apoC) + Malonyl-CoA | cytosol | 6.4.1.2 | 645464.7.peg.124 and 645464.7.peg.424 | -
ACKr: acetate kinase | Acetate + ATP <=> Acetyl phosphate + ADP | cytosol | 2.7.2.1 | 645464.7.peg.669 | -
PTAr: phosphotransacetylase | Acetyl-CoA + hydrogenphosphate <=> Acetyl phosphate + Coenzyme A | cytosol | 2.3.1.8 | 645464.7.peg.668 | -
ALCD19: alcohol dehydrogenase (glycerol) | D-Glyceraldehyde + proton + Nicotinamide adenine dinucleotide - reduced <=> Glycerol + Nicotinamide adenine dinucleotide | cytosol | 1.1.1.1 | 645464.7.peg.1474 | -
GLYOX: Hydroxyacylglutathione Hydrolase | Water + (R)-S-lactoylglutathionate(1-) => Reduced glutathione + proton + D-lactate | cytosol | 3.1.2.6 | 645464.7.peg.779 | -
LDH_D: D-Lactate Dehydrogenase | D-lactate + Nicotinamide adenine dinucleotide <=> proton + Nicotinamide adenine dinucleotide - reduced + Pyruvate | cytosol | 1.1.1.28 | - | -
POR4: Pyruvate-flavodoxin oxidoreductase (EC 1.2.7.-) | Acetyl-CoA + Carbon dioxide + Reduced ferredoxin <=> Coenzyme A + Oxidized ferredoxin + proton + Pyruvate | cytosol | 1.2.7.1 | 645464.7.peg.1405 | -
L_LACD: L-Lactate dehydrogenase, irreversible | 2 Ferricytochrome c + L-lactate => 2 Ferrocytochrome C + 2 proton + Pyruvate | cytosol | - | 645464.7.peg.1133 | -
L_LACD2: L-Lactate dehydrogenase (ubiquinone) | L-lactate + Ubiquinone-8 => Pyruvate + Ubiquinol-8 | cytosol | 1.1.2.3 | 645464.7.peg.1133 | -
L_LACD3: L-Lactate dehydrogenase (menaquinone) | L-lactate + Menaquinone 8 => Menaquinol 8 + Pyruvate | cytosol | 1.1.2.3 | 645464.7.peg.1133 | -
ME2: Malic Enzyme (NADP) | L-malate + Nicotinamide adenine dinucleotide phosphate => Carbon dioxide + Nicotinamide adenine dinucleotide phosphate - reduced + Pyruvate | cytosol | 1.1.1.40 | 645464.7.peg.1252 | -

Genes: 645464.7.peg.124, 645464.7.peg.424, 645464.7.peg.669, 645464.7.peg.1474, 645464.7.peg.779, 645464.7.peg.1133, 645464.7.peg.1252, 645464.7.peg.1405, 645464.7.peg.668